# Fatty acid metabolism - Rhodoferax antarcticus
KEGG pathway rac01212
Organism: Rhodoferax antarcticus (Prokaryotes > Bacteria > Betaproteobacteria > Rhodoferax)
Projected from a reference pathway through KEGG orthologs, so not all of it need apply to this organism.
Only part of this genome's gene assignments is listed here.
Class: Pathway map

Fatty acid biosynthesis, initiation (module M00082, partly present):
1. Acetyl-CoA => Malonyl-CoA. ATP + Acetyl-CoA + HCO3- <=> ADP + Orthophosphate + Malonyl-CoA (R00742, EC 6.4.1.2). Catalysed by acetyl-CoA carboxylase, biotin carboxylase subunit: RA876_04260; acetyl-CoA carboxylase carboxyl transferase subunit alpha: RA876_11790; acetyl-CoA carboxylase carboxyl transferase subunit beta: RA876_05185; acetyl-CoA carboxylase biotin carboxyl carrier protein: RA876_04255.
2. Malonyl-CoA => Malonyl-[acyl-carrier protein]. Reaction R01626.
3. From the substrate of step 1: Acetyl-CoA => Acetyl-[acyl-carrier protein]. Reaction R01624.
4. Acetyl-[acyl-carrier protein] + Malonyl-[acyl-carrier protein] => Acetoacetyl-[acp]. Acetyl-[acyl-carrier protein] + Malonyl-[acyl-carrier protein] <=> Acetoacetyl-[acp] + CO2 + Acyl-carrier protein (R04355, EC 2.3.1.179). Catalysed by 3-oxoacyl-[acyl-carrier-protein] synthase II: RA876_04700.
* Alternative to steps 3-4: Acetyl-CoA + Malonyl-[acyl-carrier protein] => Acetoacetyl-[acp]. Acetyl-CoA + Malonyl-[acyl-carrier protein] <=> Acetoacetyl-[acp] + CoA + CO2 (R10707, EC 2.3.1.180). Catalysed by 3-oxoacyl-[acyl-carrier-protein] synthase III: RA876_04680.

Further reactions:
* Butyryl-[acp] + Malonyl-[acyl-carrier protein] => 3-Oxohexanoyl-[acp]. Butyryl-[acp] + Malonyl-[acyl-carrier protein] <=> 3-Oxohexanoyl-[acp] + CO2 + Acyl-carrier protein (R04952, EC 2.3.1.179). Catalysed by 3-oxoacyl-[acyl-carrier-protein] synthase II: RA876_04700.
* Hexanoyl-[acp] + Malonyl-[acyl-carrier protein] => 3-Oxooctanoyl-[acp]. Hexanoyl-[acp] + Malonyl-[acyl-carrier protein] <=> 3-Oxooctanoyl-[acp] + CO2 + Acyl-carrier protein (R04957, EC 2.3.1.179). Catalysed by 3-oxoacyl-[acyl-carrier-protein] synthase II: RA876_04700.
* Octanoyl-[acp] + Malonyl-[acyl-carrier protein] => 3-Oxodecanoyl-[acp]. Octanoyl-[acp] + Malonyl-[acyl-carrier protein] <=> 3-Oxodecanoyl-[acp] + CO2 + Acyl-carrier protein (R04960, EC 2.3.1.179). Catalysed by 3-oxoacyl-[acyl-carrier-protein] synthase II: RA876_04700.
* Decanoyl-[acp] + Malonyl-[acyl-carrier protein] => 3-Oxododecanoyl-[acp]. Decanoyl-[acp] + Malonyl-[acyl-carrier protein] <=> 3-Oxododecanoyl-[acp] + CO2 + Acyl-carrier protein (R04963, EC 2.3.1.179). Catalysed by 3-oxoacyl-[acyl-carrier-protein] synthase II: RA876_04700.
* Dodecanoyl-[acyl-carrier protein] + Malonyl-[acyl-carrier protein] => 3-Oxotetradecanoyl-[acp]. Dodecanoyl-[acyl-carrier protein] + Malonyl-[acyl-carrier protein] <=> 3-Oxotetradecanoyl-[acp] + CO2 + Acyl-carrier protein (R04726, EC 2.3.1.179). Catalysed by 3-oxoacyl-[acyl-carrier-protein] synthase II: RA876_04700.
* Tetradecanoyl-[acp] + Malonyl-[acyl-carrier protein] => 3-Oxohexadecanoyl-[acp]. Tetradecanoyl-[acp] + Malonyl-[acyl-carrier protein] <=> 3-Oxohexadecanoyl-[acp] + CO2 + Acyl-carrier protein (R04968, EC 2.3.1.179). Catalysed by 3-oxoacyl-[acyl-carrier-protein] synthase II: RA876_04700.
* trans-Hexadec-2-enoyl-CoA <=> (S)-3-Hydroxyhexadecanoyl-CoA. (S)-3-Hydroxyhexadecanoyl-CoA <=> trans-Hexadec-2-enoyl-CoA + H2O (R04738, EC 4.2.1.17). Catalysed by enoyl-CoA hydratase: RA876_04370.
* (S)-3-Hydroxyhexadecanoyl-CoA <=> 3-Oxopalmitoyl-CoA. (S)-3-Hydroxyhexadecanoyl-CoA + NAD+ <=> 3-Oxopalmitoyl-CoA + NADH + H+ (R04737, EC 1.1.1.35). Catalysed by 3-hydroxyacyl-CoA dehydrogenase: RA876_07900, RA876_16915.
* trans-Tetradec-2-enoyl-CoA <=> (S)-3-Hydroxytetradecanoyl-CoA. (S)-3-Hydroxytetradecanoyl-CoA <=> trans-Tetradec-2-enoyl-CoA + H2O (R04740, EC 4.2.1.17). Catalysed by enoyl-CoA hydratase: RA876_04370.
* (S)-3-Hydroxytetradecanoyl-CoA <=> 3-Oxotetradecanoyl-CoA. (S)-3-Hydroxytetradecanoyl-CoA + NAD+ <=> 3-Oxotetradecanoyl-CoA + NADH (R04739, EC 1.1.1.35). Catalysed by 3-hydroxyacyl-CoA dehydrogenase: RA876_07900, RA876_16915.
* 2-trans-Dodecenoyl-CoA <=> (S)-3-Hydroxydodecanoyl-CoA. (S)-3-Hydroxydodecanoyl-CoA <=> 2-trans-Dodecenoyl-CoA + H2O (R04170, EC 4.2.1.17). Catalysed by enoyl-CoA hydratase: RA876_04370.
* (S)-3-Hydroxydodecanoyl-CoA <=> 3-Oxododecanoyl-CoA. (S)-3-Hydroxydodecanoyl-CoA + NAD+ <=> 3-Oxododecanoyl-CoA + NADH + H+ (R04741, EC 1.1.1.35). Catalysed by 3-hydroxyacyl-CoA dehydrogenase: RA876_07900, RA876_16915.
* trans-Dec-2-enoyl-CoA <=> (S)-Hydroxydecanoyl-CoA. (S)-Hydroxydecanoyl-CoA <=> trans-Dec-2-enoyl-CoA + H2O (R04744, EC 4.2.1.17). Catalysed by enoyl-CoA hydratase: RA876_04370.
* (S)-Hydroxydecanoyl-CoA <=> 3-Oxodecanoyl-CoA. (S)-Hydroxydecanoyl-CoA + NAD+ <=> 3-Oxodecanoyl-CoA + NADH + H+ (R04743, EC 1.1.1.35). Catalysed by 3-hydroxyacyl-CoA dehydrogenase: RA876_07900, RA876_16915.
* trans-Oct-2-enoyl-CoA <=> (S)-3-Hydroxyoctanoyl-CoA. (S)-3-Hydroxyoctanoyl-CoA <=> trans-Oct-2-enoyl-CoA + H2O (R04746, EC 4.2.1.17). Catalysed by enoyl-CoA hydratase: RA876_04370.
* (S)-3-Hydroxyoctanoyl-CoA <=> 3-Oxooctanoyl-CoA. (S)-3-Hydroxyoctanoyl-CoA + NAD+ <=> 3-Oxooctanoyl-CoA + NADH + H+ (R04745, EC 1.1.1.35). Catalysed by 3-hydroxyacyl-CoA dehydrogenase: RA876_07900, RA876_16915.
* Hexanoyl-CoA => trans-Hex-2-enoyl-CoA. Hexanoyl-CoA + FAD <=> trans-Hex-2-enoyl-CoA + FADH2 (R04751, EC 1.3.8.1). Catalysed by butyryl-CoA dehydrogenase: RA876_04080.
* trans-Hex-2-enoyl-CoA <=> (S)-Hydroxyhexanoyl-CoA. (S)-Hydroxyhexanoyl-CoA <=> trans-Hex-2-enoyl-CoA + H2O (R04749, EC 4.2.1.17). Catalysed by enoyl-CoA hydratase: RA876_04370.
* (S)-Hydroxyhexanoyl-CoA <=> 3-Oxohexanoyl-CoA. (S)-Hydroxyhexanoyl-CoA + NAD+ <=> 3-Oxohexanoyl-CoA + NADH + H+ (R04748, EC 1.1.1.35). Catalysed by 3-hydroxyacyl-CoA dehydrogenase: RA876_07900, RA876_16915.
* 3-Oxohexanoyl-CoA <=> Butanoyl-CoA + Acetyl-CoA. Acetyl-CoA + Butanoyl-CoA <=> CoA + 3-Oxohexanoyl-CoA (R01177, EC 2.3.1.9). Catalysed by acetyl-CoA C-acetyltransferase: RA876_04065, RA876_06805, RA876_07905, RA876_10500.
* Butanoyl-CoA <=> Crotonoyl-CoA. Butanoyl-CoA + FAD <=> FADH2 + Crotonoyl-CoA (R01175, EC 1.3.8.1). Catalysed by butyryl-CoA dehydrogenase: RA876_04080.
* Crotonoyl-CoA <=> (S)-3-Hydroxybutanoyl-CoA. (S)-3-Hydroxybutanoyl-CoA <=> Crotonoyl-CoA + H2O (R03026, EC 4.2.1.17). Catalysed by enoyl-CoA hydratase: RA876_04370.
* (S)-3-Hydroxybutanoyl-CoA <=> Acetoacetyl-CoA. (S)-3-Hydroxybutanoyl-CoA + NAD+ <=> Acetoacetyl-CoA + NADH + H+ (R01975, EC 1.1.1.35). Catalysed by 3-hydroxyacyl-CoA dehydrogenase: RA876_07900, RA876_16915.
* Acetoacetyl-CoA <=> Acetyl-CoA. 2 Acetyl-CoA <=> CoA + Acetoacetyl-CoA (R00238, EC 2.3.1.9). Catalysed by acetyl-CoA C-acetyltransferase: RA876_04065, RA876_06805, RA876_07905, RA876_10500.
* Hexadecanoic acid => Palmitoyl-CoA. ATP + Hexadecanoic acid + CoA <=> AMP + Palmitoyl-CoA + Diphosphate (R01280, EC 6.2.1.3). Catalysed by long-chain-fatty-acid---CoA ligase: RA876_17245.
* Hexadecanoyl-[acp] => 3-Oxostearoyl-[acp]. Hexadecanoyl-[acp] + Malonyl-[acyl-carrier protein] <=> 3-Oxostearoyl-[acp] + Acyl-carrier protein + CO2 (R07762, EC 2.3.1.179). Catalysed by 3-oxoacyl-[acyl-carrier-protein] synthase II: RA876_04700.

Modules complete in this genome:
* beta-Oxidation, acyl-CoA synthesis (M00086)
* Fatty acid biosynthesis, elongation (M00083)
